# Cardiolipin Biosynthesis CL(i-12:0/i-12:0/a-21:0/a-25:0) (SMP0051139, PW052047)

Organism: Homo sapiens
Category: Disease

## Reactions
1. NADH + Dihydroxyacetone phosphate + Hydrogen Ion => NAD + Glycerol 3-phosphate; catalyst: Glycerol-3-phosphate dehydrogenase [NAD(+)], cytoplasmic (GPD1)
2. Isododecanoyl-CoA + Glycerol 3-phosphate => Coenzyme A + LPA(i-12:0/0:0); catalyst: Glycerol-3-phosphate acyltransferase 1, mitochondrial (GPAM)
3. LPA(i-12:0/0:0) + Isododecanoyl-CoA => Coenzyme A + PA(i-12:0/i-12:0); catalyst: 1-acyl-sn-glycerol-3-phosphate acyltransferase epsilon (AGPAT5)
4. PA(i-12:0/i-12:0) + Cytidine triphosphate => Pyrophosphate + CDP-DG(i-12:0/i-12:0); catalyst: Phosphatidate cytidylyltransferase 2 (CDS2); EC 2.7.7.41
5. CDP-DG(i-12:0/i-12:0) + Glycerol 3-phosphate => Cytidine monophosphate + PGP(i-12:0/i-12:0); catalyst: CDP-diacylglycerol--glycerol-3-phosphate 3-phosphatidyltransferase, mitochondrial (PGS1); EC 2.7.8.5
6. Water + PGP(i-12:0/i-12:0) => PG(i-12:0/i-12:0) + Phosphate; catalyst: Phosphatidylglycerophosphatase and protein-tyrosine phosphatase 1 (PTPMT1)
7. PG(i-12:0/i-12:0) + CDP-DG(a-21:0/a-25:0) => Cytidine monophosphate + CL(i-12:0/i-12:0/a-21:0/a-25:0); catalyst: Cardiolipin synthase (CRLS1)

## Linked pathways
Glycolysis via Dihydroxyacetone phosphate

## Proteins
Phosphatidate cytidylyltransferase 2 (CDS2, O95674); Cardiolipin synthase (CRLS1, Q9UJA2); CDP-diacylglycerol--glycerol-3-phosphate 3-phosphatidyltransferase, mitochondrial (PGS1, Q32NB8); Glycerol-3-phosphate acyltransferase 1, mitochondrial (GPAM, Q9HCL2); Glycerol-3-phosphate dehydrogenase [NAD(+)], cytoplasmic (GPD1, P21695); Phosphatidylglycerophosphatase and protein-tyrosine phosphatase 1 (PTPMT1, Q8WUK0); 1-acyl-sn-glycerol-3-phosphate acyltransferase epsilon (AGPAT5, Q9NUQ2)

## Metabolites
CDP-DG(a-21:0/a-25:0); CDP-DG(i-12:0/i-12:0); CL(i-12:0/i-12:0/a-21:0/a-25:0); Coenzyme A; Cytidine monophosphate; Cytidine triphosphate; Dihydroxyacetone phosphate; Glycerol 3-phosphate; Hydrogen Ion; Isododecanoyl-CoA; LPA(i-12:0/0:0); NAD; NADH; PA(i-12:0/i-12:0); PG(i-12:0/i-12:0); PGP(i-12:0/i-12:0); Phosphate; Pyrophosphate; Water

## Description
Cardiolipin (CL) is an important component of the inner mitochondrial membrane where it constitutes about 20% of the total lipid composition. It is essential for the optimal function of numerous enzymes that are involved in mitochondrial energy metabolism. (Wikipedia) Cardiolipin biosynthesis occurs mainly in the mitochondria, but there also exists an alternative synthesis route for CDP-diacylglycerol that takes place in the endoplasmic reticulum. This second route may supplement this pathway. All membrane-localized enzymes are coloured dark green in the image. First, dihydroxyacetone phosphate (or glycerone phosphate) from glycolysis is used by the cytosolic enzyme glycerol-3-phosphate dehydrogenase [NAD(+)] to synthesize sn-glycerol 3-phosphate. Second, the mitochondrial outer membrane enzyme glycerol-3-phosphate acyltransferase esterifies an acyl-group to the sn-1 position of sn-glycerol 3-phosphate to form 1-acyl-sn-glycerol 3-phosphate (lysophosphatidic acid or LPA). Third, the enzyme 1-acyl-sn-glycerol-3-phosphate acyltransferase converts LPA into phosphatidic acid (PA or 1,2-diacyl-sn-glycerol 3-phosphate) by esterifying an acyl-group to the sn-2 position of the glycerol backbone. PA is then transferred to the inner mitochondrial membrane to continue cardiolipin synthesis. Fourth, magnesium-dependent phosphatidate cytidylyltransferase catalyzes the conversion of PA into CDP-diacylglycerol. Fifth, CDP-diacylglycerol--glycerol-3-phosphate 3-phosphatidyltransferase synthesizes phosphatidylglycerophosphate (PGP). Sixth, phosphatidylglycerophosphatase and protein-tyrosine phosphatase dephosphorylates PGP to form phosphatidylglycerol (PG). Last, cardiolipin synthase catalyzes the synthesis of cardiolipin by transferring a phosphatidyl group from a second CDP-diacylglycerol to PG. It requires a divalent metal cation cofactor. Newly synthesized cardiolipins undergo remodeling, a process carried out by the enzyme tafazzin. A mutated tafazzin gene disrupts this post-synthetic remodeling and causes Barth syndrome (BTHS), an X-linked human disease (PMID: 16973164). BTHS patients seem to lack acyl specificity and consequently, many potential cardiolipin species can exist (PMID: 16226238).

## References
PMID 16678169, PMID 21173190, PMID 22409430, PMID 18238778, PMID 16460752, PMID 24549054, PMID 7772607, PMID 14702039, PMID 17974005